MegaModel for ASV00594;seqs=30734;samples=210 from 1 members (ModelSEED/MicrobiomeNotebooks): Folate Metabolism
Organism: [Eubacterium] siraeum DSM 15702
9 reactions and 8 genes.
The model file names no subsystems; reactions are grouped by the subsystem or pathway that their identifiers have in BiGG, VMH, KEGG or MetaCyc, so a group may be only a fragment of its pathway.

reaction | equation | compartment | EC | gene rule | PMID
DAPMDH: Meso-diaminopimelate D-dehydrogenase | meso-2,6-Diaminoheptanedioate + H2O + NADP+ <=> L-2-Amino-6-oxopimelate + H+ + NADPH + Ammonium | cytosol | 1.4.1.16 | 428128.7.2359.peg | -
DHFOR2: dihydrofolate reductase | 7,8-Dihydrofolate + NADP+ <=> Folate + NADPH | cytosol | 1.5.1.3 | 428128.7.peg.2148 | -
FPGS_tm: TetrahydrofolateL-glutamate gamma-ligase (ADP-forming) | ATP + L-glutamate + 5,6,7,8-Tetrahydrofolate => Tetrahydrofolyl-[Glu](2) + ADP + H+ + phosphate | cytosol | 6.3.2.17 | 428128.7.806_11_19.peg | -
FTHFCL: 5-Formethyltetrahydrofolate Cyclo-Ligase | 5-formyltetrahydrofolate(2-) + ATP => 5,10-Methenyltetrahydrofolate + ADP + phosphate | cytosol | 6.3.3.2 | 428128.7.peg.295 | -
MTHFC: Methenyltetrahydrofolate Cyclohydrolase | H2O + 5,10-Methenyltetrahydrofolate <=> 10-Formyltetrahydrofolate + H+ | cytosol | 3.5.4.9 | 428128.7.peg.1030 or 428128.7.peg.1190 | -
FPGS7: Folylpolyglutamate Synthetase (10Fthf) | 10-Formyltetrahydrofolate + ATP + 4 L-glutamate => 10-formyltetrahydrofolate-[Glu](5) + ADP + 3 H2O + H+ + phosphate | cytosol | 6.3.2.17 | 428128.7.peg.806 | -
MTHFD: Methylenetetrahydrofolate Dehydrogenase (NADP) | 5,10-Methylenetetrahydrofolate + NADP+ <=> 5,10-Methenyltetrahydrofolate + NADPH | cytosol | 1.5.1.5 | 428128.7.peg.1190 | -
FTHFL: Formate-Tetrahydrofolate Ligase | ATP + Formate + 5,6,7,8-Tetrahydrofolate => 10-Formyltetrahydrofolate + ADP + phosphate | cytosol | 6.3.2.17 | 428128.7.peg.1030 | -
METFR: methylenetetrahydrofolate reductase NADPH2 | 5-Methyltetrahydrofolate + NADP+ <=> 2 H+ + 5,10-Methylenetetrahydrofolate + NADPH | cytosol | 1.5.1.20 | 428128.7.peg.1865 | -

Genes: 428128.7.2359.peg, 428128.7.peg.2148, 428128.7.peg.806, 428128.7.806_11_19.peg, 428128.7.peg.295, 428128.7.peg.1030, 428128.7.peg.1865, 428128.7.peg.1190